Alanine and aspartate metabolism in Staphylococcus aureus subsp aureus 21272
Subsystem of AGORA2 Staphylococcus aureus subsp aureus 21272, a genome-scale metabolic model of Staphylococcus aureus subsp aureus 21272, version 2.01. It holds 8 reactions and 9 genes.

- L-alanine + H2O + NAD+ => H+ + NADH + Ammonium + Pyruvate in the cytosol. L-alanine dehydrogenase (EC 1.4.1.1), encoded by 904750.3.423.peg or 904750.3.1800.peg.
- L-alanine <=> D-alanine in the cytosol. Alanine Racemase (EC 5.1.1.1), encoded by 904750.3.1473.peg.
- 2 D-alanine + ATP => ADP + D-Alanyl-D-alanine + H+ + phosphate in the cytosol. D-alanine--D-alanine ligase (EC 6.3.2.4), no gene assigned.
- N(omega)-(L-Arginino)succinate <=> L-arginine + Fumarate in the cytosol. Argininosuccinate Lyase (EC 4.3.2.1), encoded by 904750.3.1525_25.peg or 904750.3.2493_26.peg.
- L-aspartate + ATP + L-citrulline => AMP + N(omega)-(L-Arginino)succinate + H+ + Diphosphate in the cytosol. Argininosuccinate Synthase (EC 6.3.4.5), encoded by 904750.3.2492_23.peg.
- L-aspartate + ATP + L-glutamine + H2O => AMP + L-asparagine + L-glutamate + H+ + Diphosphate in the cytosol. Asparagine Synthase (Glutamine-Hydrolysing) (EC 6.3.5.4), no gene assigned.
- L-asparagine + H2O => L-aspartate + Ammonium in the cytosol. L-Asparagine Amidohydrolase / Cyanoamino Acid Metabolism / Nitrogen Metabolism Ec:3.5.1.1 Ec:3.5.1.38, encoded by 904750.3.1838_15.peg.
- 2-Oxoglutarate + L-aspartate <=> L-glutamate + Oxaloacetate in the cytosol. Aspartate Transaminase (EC 2.6.1.1), encoded by 904750.3.1281.peg or 904750.3.758.peg.